Bacteroides ovatus SD CC 2a (cgj-tang/MAMBO_MCMC_run): Reactions with no subsystem
Organism: Bacteroides xylanisolvens SD CC 2a
15 reactions and 16 genes.

- 2-Carboxy-2,5-dihydro-5-oxofuran-2-acetate + proton => 5-Oxo-4,5-dihydrofuran-2-acetate + carbon dioxide in the cytosol. 4-carboxymuconolactone decarboxylase (EC 4.1.1.44), encoded by 0000000.0.peg.4952.
- Pyridoxamine <=> in the extracellular. exchange reaction for Pyridoxamine, encoded by 702444.3.peg.3835.
- Pyridoxal <=> in the extracellular. exchange reaction for Pyridoxal, encoded by 702444.3.peg.3835.
- Pyridoxine <=> in the extracellular. exchange reaction for Pyridoxine, encoded by 702444.3.peg.3835.
- D-erythro-3-Methylmalate + Nicotinamide adenine dinucleotide => 2-Oxobutanoate + carbon dioxide + Nicotinamide adenine dinucleotide - reduced in the cytosol. (2R,3S)-3-methylmalate:NAD+ oxidoreductase, no gene assigned.
- carbon dioxide + Reduced ferredoxin + Succinyl-CoA <=> 2-Oxoglutarate + Coenzyme A + Oxidized ferredoxin + proton in the cytosol. 2-oxoglutarate synthase (rev) (EC 1.2.7.3), encoded by (702444.3.peg.2560 and 702444.3.peg.2562 and 702444.3.peg.2563) or (702444.3.peg.4684 and 702444.3.peg.4685).
- Nicotinamide adenine dinucleotide phosphate + Protein dithiol <=> proton + Nicotinamide adenine dinucleotide phosphate - reduced + Protein disulfide in the cytosol. NADPH protein-disulfide oxidoreductase, encoded by 0000000.0.peg.3626 or (0000000.0.peg.569 and 0000000.0.peg.570).
- 5-Hydroxyisourate + Water <=> (R)-Allantoin + carbon dioxide in the cytosol. RE3351C, no gene assigned.
- ATP + D-glycerate => 3-Phospho-D-glycerate + ADP + proton in the cytosol. ATP:(R)-glycerate 3-phosphotransferase Glycine, serine and threonine metabolism EC:2.7.1.31, encoded by 0000000.0.peg.4837.
- Isocitrate + Nicotinamide adenine dinucleotide phosphate <=> oxalatosuccinate(3-) + proton + Nicotinamide adenine dinucleotide phosphate - reduced in the cytosol. Isocitrate:NADP+ oxidoreductase (decarboxylating) Citrate cycle (TCA cycle) EC:1.1.1.42, encoded by 0000000.0.peg.3415.
- oxalatosuccinate(3-) + proton => 2-Oxoglutarate + carbon dioxide in the cytosol. Oxalosuccinate:NADP+ oxidoreductase (decarboxylating) Citrate cycle (TCA cycle) EC:1.1.1.42, encoded by 0000000.0.peg.3415.
- Formamidopyrimidine nucleoside triphosphate + Water => 2,5-Diaminopyrimidine nucleoside triphosphate + Formate + proton in the cytosol. Formamidopyrimidine nucleoside triphosphate 7,8-8,9-dihydrolase Folate biosynthesis EC:3.5.4.16, encoded by 0000000.0.peg.3111.
- 0.0078094 acyl carrier protein + 0.092476 Peptidoglycan polymer (n subunits) + 0.50006 L-alanine + 0.0078094 S-Adenosyl-L-methionine + 0.28827 L-argininium(1+) + 0.23468 L-asparagine + 0.23468 L-aspartate(1-) + 40.1701 ATP + 0.0078094 calcium(2+) + 0.0078094 Chloride + 0.0078094 Coenzyme A + 0.0078094 Co2+ + 0.12988 CTP + 0.0078094 Cu2+ + 0.08898 L-cysteine + 0.011747 dATP + 0.011747 dCTP + 0.011747 dGTP + DNA replication + 0.011747 dTTP + 0.0078094 Flavin adenine dinucleotide oxidized + 0.0078094 Fe2+ + 0.0078094 Fe3+ + 0.25601 L-glutamine + 0.25601 L-glutamate(1-) + 0.5958 Glycine + 0.2091 GTP + 34.7965 Water + 0.092623 L-histidine + 0.28255 L-isoleucine + 0.0078094 potassium + 0.43866 L-leucine + 0.33355 L-lysinium(1+) + 0.14934 L-methionine + 0.0078094 magnesium + 0.0078094 Mn2+ + 0.0078094 Nicotinamide adenine dinucleotide + 0.0078094 Nicotinamide adenine dinucleotide phosphate + 0.18056 L-phenylalanine + 0.21543 L-proline + Protein biosynthesis + 0.0078094 Pyridoxal 5'-phosphate + 0.0078094 Riboflavin + RNA transcription + 0.2097 L-serine + 0.0078094 sulfate + 0.24665 L-threonine + 0.055157 L-tryptophan + 0.13425 L-tyrosine + 0.092476 Undecaprenyl diphosphate + 0.14027 UTP + 0.4116 L-valine + 0.0078094 Zinc => 0.092476 Peptidoglycan polymer (n-1 subunits) + 40 ADP + 0.0078094 apoprotein + Produced biomass + 40 proton + 39.9922 hydrogenphosphate + 0.6024 Diphosphate in the cytosol. biomass0, no gene assigned.
- O-Acetyl-L-homoserine + Reduced thioredoxin + thiosulfate(2-) <=> acetate + proton + L-homocysteine + Sulfite + Oxidized thioredoxin in the cytosol. O-Acetyl-L-homoserine acetate-lyase (EC 2.5.1.49), encoded by 702444.3.peg.2879 or 702444.3.peg.3728.
- Water + Peptide-L-methionine + Oxidized thioredoxin <=> Peptide-L-methionine (R)-S-oxide + Reduced thioredoxin in the cytosol. Peptide-methionine thioredoxin-disulfide S-oxidoreductase, encoded by 0000000.0.peg.2607.